Cardiolipin Biosynthesis CL(18:1(9Z)/18:1(11Z)/20:4(5Z,8Z,11Z,14Z)/18:0) (SMP0079201, PW080217)

Organism: Bos taurus
Category: Metabolic

Reactions and transport:
1. NADH + Dihydroxyacetone phosphate + Hydrogen Ion => NAD + Glycerol 3-phosphate; catalyst: Glycerol-3-phosphate dehydrogenase [NAD(+)], cytoplasmic (GPD1)
2. Oleoyl-CoA + Glycerol 3-phosphate => Coenzyme A + LPA(18:1(9Z)/0:0); catalyst: Dihydroxyacetone phosphate acyltransferase (GNPAT)
3. LPA(18:1(9Z)/0:0) + cis-Vaccenoyl-CoA => Coenzyme A + PA(18:1(9Z)/18:1(11Z)); catalyst: 1-acyl-sn-glycerol-3-phosphate acyltransferase delta (AGPAT4)
4. Transport: PA(18:1(9Z)/18:1(11Z)) [Mitochondrial Outer Membrane] => PA(18:1(9Z)/18:1(11Z)) [Mitochondrial Inner Membrane]
5. Cytidine triphosphate + PA(18:1(9Z)/18:1(11Z)) => CDP-DG(18:1(9Z)/18:1(11Z)) + Pyrophosphate; catalyst: Phosphatidate cytidylyltransferase 2 (CDS2); EC 2.7.7.41
6. CDP-DG(18:1(9Z)/18:1(11Z)) + Glycerol 3-phosphate => Cytidine monophosphate + PGP(18:1(9Z)/18:1(11Z)); catalyst: CDP-diacylglycerol--glycerol-3-phosphate 3-phosphatidyltransferase, mitochondrial (PGS1); EC 2.7.8.5
7. Water + PGP(18:1(9Z)/18:1(11Z)) => PG(18:1(9Z)/18:1(11Z)) + Phosphate; catalyst: Protein tyrosine phosphatase, mitochondrial 1 (PTPMT1)
8. CDP-DG(20:4(5Z,8Z,11Z,14Z)/18:0) + PG(18:1(9Z)/18:1(11Z)) => Cytidine monophosphate + CL(18:1(9Z)/18:1(11Z)/20:4(5Z,8Z,11Z,14Z)/18:0); catalyst: CRLS1 protein (CRLS1)

Linked pathways:
Glycolysis via Dihydroxyacetone phosphate

Proteins:
Glycerol-3-phosphate dehydrogenase [NAD(+)], cytoplasmic (GPD1, Q5EA88); Phosphatidate cytidylyltransferase 2 (CDS2, A0JNC1); Dihydroxyacetone phosphate acyltransferase (GNPAT, A4IF87); CDP-diacylglycerol--glycerol-3-phosphate 3-phosphatidyltransferase, mitochondrial (PGS1, Q2KJ28); CRLS1 protein (CRLS1, A5PJS7); Protein tyrosine phosphatase, mitochondrial 1 (PTPMT1, Q2NKZ7); 1-acyl-sn-glycerol-3-phosphate acyltransferase delta (AGPAT4, Q5E9R2)

Metabolites:
CDP-DG(18:1(9Z)/18:1(11Z)); CDP-DG(20:4(5Z,8Z,11Z,14Z)/18:0); CL(18:1(9Z)/18:1(11Z)/20:4(5Z,8Z,11Z,14Z)/18:0); Coenzyme A; Cytidine monophosphate; Cytidine triphosphate; Dihydroxyacetone phosphate; Glycerol 3-phosphate; Hydrogen Ion; LPA(18:1(9Z)/0:0); NAD; NADH; Oleoyl-CoA; PA(18:1(9Z)/18:1(11Z)); PG(18:1(9Z)/18:1(11Z)); PGP(18:1(9Z)/18:1(11Z)); Phosphate; Pyrophosphate; Water; cis-Vaccenoyl-CoA

Description:
Cardiolipin (CL) is an important component of the inner mitochondrial membrane where it constitutes about 20% of the total lipid composition. It is essential for the optimal function of numerous enzymes that are involved in mitochondrial energy metabolism. (Wikipedia) Cardiolipin biosynthesis occurs mainly in the mitochondria, but there also exists an alternative synthesis route for CDP-diacylglycerol that takes place in the endoplasmic reticulum. This second route may supplement this pathway. All membrane-localized enzymes are coloured dark green in the image. First, dihydroxyacetone phosphate (or glycerone phosphate) from glycolysis is used by the cytosolic enzyme glycerol-3-phosphate dehydrogenase [NAD(+)] to synthesize sn-glycerol 3-phosphate. Second, the mitochondrial outer membrane enzyme glycerol-3-phosphate acyltransferase esterifies an acyl-group to the sn-1 position of sn-glycerol 3-phosphate to form 1-acyl-sn-glycerol 3-phosphate (lysophosphatidic acid or LPA). Third, the enzyme 1-acyl-sn-glycerol-3-phosphate acyltransferase converts LPA into phosphatidic acid (PA or 1,2-diacyl-sn-glycerol 3-phosphate) by esterifying an acyl-group to the sn-2 position of the glycerol backbone. PA is then transferred to the inner mitochondrial membrane to continue cardiolipin synthesis. Fourth, magnesium-dependent phosphatidate cytidylyltransferase catalyzes the conversion of PA into CDP-diacylglycerol. Fifth, CDP-diacylglycerol--glycerol-3-phosphate 3-phosphatidyltransferase synthesizes phosphatidylglycerophosphate (PGP). Sixth, phosphatidylglycerophosphatase and protein-tyrosine phosphatase dephosphorylates PGP to form phosphatidylglycerol (PG). Last, cardiolipin synthase catalyzes the synthesis of cardiolipin by transferring a phosphatidyl group from a second CDP-diacylglycerol to PG. It requires a divalent metal cation cofactor.